AGORA2 Escherichia coli 541 15: Butanoate metabolism
Organism: Escherichia coli 541 15
9 reactions and 13 genes.

1. (S)-3-Hydroxybutanoyl-coa[c] 3-epimerase (3HBCOAE), EC 5.1.2.3
   (S)-3-hydroxybutanoyl-CoA(4-) <=> (R)-3-hydroxybutanoyl-CoA(4-)  (cytosol)
   Genes: (EC54115_RS12890 or EC54115_RS16015 or EC54115_RS12915 or EC54115_RS00115) or (EC54115_RS12915 or EC54115_RS00115 or EC54115_RS12890 or EC54115_RS16015)

2. Acetyl-CoA:acetoacetyl-CoA transferase, reversible (ACACCTr), EC 2.8.3.8
   Acetoacetyl-CoA + Acetate <=> Acetoacetate + Acetyl-CoA  (cytosol)
   Genes: (EC54115_RS06375 or EC54115_RS20110) and (EC54115_RS06375 or EC54115_RS20105)

3. (R)-3-Hydroxybutanoate:NAD+ oxidoreductase (BDH), EC 1.1.1.30
   (R)-3-hydroxybutyrate + NAD+ <=> Acetoacetate + H+ + NADH  (cytosol)
   Genes: EC54115_RS18220

4. Acetyl-CoA:butyrate-CoA transferase, reversible (BUTCTr), EC 2.8.3.8
   Acetate + Butanoyl-CoA <=> Acetyl-CoA + Butyrate  (cytosol)
   Genes: (EC54115_RS06375 or EC54115_RS20110) and (EC54115_RS06375 or EC54115_RS20105)

5. glutaryl-CoA dehydrogenase (GLUTCOADH2), EC 1.3.8.6
   FAD + glutaryl-CoA(5-) + H+ => crotonoyl-CoA(4-) + CO2 + FADH2  (cytosol)

6. acyl-CoA dehydrogenase (butanoyl-CoA) (ACOAD1), EC 1.3.8.1
   crotonoyl-CoA(4-) + H+ + NADH <=> Butanoyl-CoA + NAD+  (cytosol)
   Genes: EC54115_RS13790 or EC54115_RS12895

7. malate decarboxylating oxidoreductase (decarboxylating) (MALDDH), EC 1.1.1.83
   D-Malate + NAD+ => CO2 + NADH + Pyruvate  (cytosol)
   Genes: EC54115_RS13085 and EC54115_RS13085

8. succinate-semialdehyde dehydrogenase (NAD), reversible (SSALxr), EC 1.2.1.16, 1.2.1.24
   H2O + NAD+ + Succinic semialdehyde <=> 2 H+ + NADH + Succinate  (cytosol)
   Genes: EC54115_RS05560

9. succinate-semialdehyde dehydrogenase (NADP), reversible (SSALyr), EC 1.2.1.16
   H2O + NADP+ + Succinic semialdehyde <=> 2 H+ + NADPH + Succinate  (cytosol)
   Genes: EC54115_RS18600